Glyoxylate and dicarboxylate metabolism in Lacticaseibacillus rhamnosus
Subsystem of Lactobacillus rhamnosus L31 (Tjmoutinho/Lactobacillus), a genome-scale metabolic model of Lacticaseibacillus rhamnosus. It holds 8 reactions and 10 genes.
The model file names no subsystems; reactions are grouped by the subsystem or pathway that their identifiers have in BiGG, VMH, KEGG or MetaCyc, so a group may be only a fragment of its pathway.

1. (R)-Glycerate:NAD+ oxidoreductase (rxn01280_c), EC 1.1.1.60
   NAD + Glycerate <-> NADH + H+ + Tartronate semialdehyde  (cytosol)
   Genes: 1390386_._3_._peg_._2345 or 1390386_._3_._peg_._2345

2. (R)-Glycerate:NADP+ oxidoreductase (rxn01281_c), EC 1.1.1.60
   NADP + Glycerate <-> NADPH + H+ + Tartronate semialdehyde  (cytosol)
   Genes: 1390386_._3_._peg_._2345 or 1390386_._3_._peg_._2345

3. glycine synthase (rxn00908_c), EC 1.4.4.2, 1.8.1.4, 2.1.2.10
   NAD + Glycine + Tetrahydrofolate <-> NADH + CO2 + NH3 + 5-10-Methylenetetrahydrofolate  (cytosol)
   Genes: 1390386_._3_._peg_._955

4. 4-hydroxy-2-oxoglutarate glyoxylate-lyase (pyruvate-forming) (rxn00328_c), EC 4.1.3.16, 4.1.3.42
   4-Hydroxy-2-oxoglutarate <-> Pyruvate + Glyoxalate  (cytosol)
   Genes: ((1390386_._3_._peg_._2122 or 1390386_._3_._peg_._2130 or 1390386_._3_._peg_._2482) and (1390386_._3_._peg_._2122 or 1390386_._3_._peg_._2482)) or (1390386_._3_._peg_._2122 or 1390386_._3_._peg_._2482)

5. Glycolate:NADP+ oxidoreductase (rxn00324_c), EC 1.1.1.26, 1.1.1.79
   NADP + Glycolate <-> NADPH + Glyoxalate + H+  (cytosol)
   Genes: 1390386_._3_._peg_._2287 and 1390386_._3_._peg_._2287

6. Glycolate:NAD+ oxidoreductase (rxn00512_c), EC 1.1.1.26, 1.1.1.29, 1.1.99.14
   NAD + Glycolate <-> NADH + Glyoxalate + H+  (cytosol)
   Genes: (1390386_._3_._peg_._2287 and 1390386_._3_._peg_._2287) or 1390386_._3_._peg_._2287

7. 2-Phosphoglycolate phosphohydrolase (rxn00980_c), EC 3.1.3.18
   H2O + 2-Phosphoglycolate -> Phosphate + Glycolate  (cytosol)
   Genes: 1390386_._3_._peg_._2766

8. hydroxypyruvate carboxy-lyase (glycolaldehyde-forming) (rxn01014_c), EC 4.1.1.40
   H+ + Hydroxypyruvate <-> CO2 + Glycolaldehyde  (cytosol)
   Genes: 1390386_._3_._peg_._1916 or 1390386_._3_._peg_._416 or 1390386_._3_._peg_._417

Genes: 1390386_._3_._peg_._2345, 1390386_._3_._peg_._2287, 1390386_._3_._peg_._955, 1390386_._3_._peg_._2122, 1390386_._3_._peg_._2130, 1390386_._3_._peg_._2482, 1390386_._3_._peg_._2766, 1390386_._3_._peg_._1916, 1390386_._3_._peg_._416, 1390386_._3_._peg_._417